iFF708 (Sophlechim/Modelagem-in-silico-de-plataformas-microbianas-em-escala-gen-mica): Folate metabolism
Organism: Saccharomyces cerevisiae S288C
18 reactions and 9 genes.

1. Dihydrofolate reductase (DFR1_1), EC 1.5.1.3
   NADPH_C21H30N7O17P3 + dihydrofolate_C19H21N7O6 -> NADP(+)_C21H28N7O17P3 + tetrahydrofolate_C19H23N7O6  (mitochondrion)
   Genes: DFR1

2. 5-formyltetrahydrofolate cyclo-ligase (U90_), EC 6.3.3.2
   ATP_C10H16N5O13P3 + 10-formyltetrahydrofolate_C20H23N7O7 -> phosphate_H3O4P + 5-methyltetrahydrofolate_C20H25N7O6 + ADP_C10H15N5O10P2  (mitochondrion)

3. 5-formyltetrahydrofolate cyclo-ligase (U91_), EC 6.3.3.2
   10-formyltetrahydrofolate_C20H23N7O7 + ATP_C10H16N5O13P3 -> phosphate_H3O4P + 5-methyltetrahydrofolate_C20H25N7O6 + ADP_C10H15N5O10P2  (cytosol)

4. Folylpolyglutamate synthase (MET7), EC 6.3.2.17
   L-glutamate_C5H9NO4 + ATP_C10H16N5O13P3 + tetrahydrofolate_C19H23N7O6 <-> phosphate_H3O4P + tetrahydrofolyl-(Glu)n_C24H30N8O9 + ADP_C10H15N5O10P2  (cytosol)
   Genes: MET7

5. Probable folylpolyglutamate synthase (RMA1), EC 6.3.2.17
   L-glutamate_C5H9NO4 + ATP_C10H16N5O13P3 + tetrahydrofolate_C19H23N7O6 <-> phosphate_H3O4P + tetrahydrofolyl-(Glu)n_C24H30N8O9 + ADP_C10H15N5O10P2  (cytosol)
   Genes: RMA1

6. Folylpolyglutamate synthase (FOL3), EC 6.3.2.17
   L-glutamate_C5H9NO4 + ATP_C10H16N5O13P3 + tetrahydrofolate_C19H23N7O6 <-> phosphate_H3O4P + tetrahydrofolyl-(Glu)n_C24H30N8O9 + ADP_C10H15N5O10P2  (cytosol)
   Genes: FOL3

7. Aminodeoxychorismate synthase (ABZ1), EC 2.6.1.85
   chorismate_C10H10O6 + L-glutamine_C5H10N2O3 -> L-glutamate_C5H9NO4 + 4-amino-4-deoxychorismate_C10H11NO5  (cytosol)
   Genes: ABZ1

8. Aminodeoxychorismate lyase (U88_), EC 4.-.-.-
   4-amino-4-deoxychorismate_C10H11NO5 -> pyruvate_C3H4O3 + 4-aminobenzoate_C7H7NO2  (cytosol)

9. Dihydropteroate synthase (FOL1_3), EC 2.5.1.15
   (2-amino-4-hydroxy-7,8-dihydropteridin-6-yl)methyl trihydrogen diphosphate_C7H11N5O8P2 + 4-aminobenzoate_C7H7NO2 -> dihydropteroate_C14H14N6O3 + diphosphate_H4O7P2  (cytosol)
   Genes: FOL1

10. Dihydrofolate synthase (U89_), EC 6.3.2.12
   dihydropteroate_C14H14N6O3 + L-glutamate_C5H9NO4 + ATP_C10H16N5O13P3 -> phosphate_H3O4P + ADP_C10H15N5O10P2 + dihydrofolate_C19H21N7O6  (cytosol)

11. Dihydrofolate reductase (DFR1_2), EC 1.5.1.3
   NADPH_C21H30N7O17P3 + dihydrofolate_C19H21N7O6 -> NADP(+)_C21H28N7O17P3 + tetrahydrofolate_C19H23N7O6  (cytosol)
   Genes: DFR1

12. Dihydropteroate synthase (FOL1_4), EC 2.5.1.15
   2-amino-6-(hydroxymethyl)-7,8-dihydropteridin-4-ol_C7H9N5O2 + 4-aminobenzoate_C7H7NO2 -> dihydropteroate_C14H14N6O3  (cytosol)
   Genes: FOL1

13. GTP cyclohydrolase 1 (FOL2), EC 3.5.4.16
   GTP_C10H16N5O14P3 -> 7,8-dihydroneopterin 3'-triphosphate_C9H16N5O13P3 + formate_CH2O2  (cytosol)
   Genes: FOL2

14. Alkaline phosphatase (PHO8), EC 3.1.3.1
   7,8-dihydroneopterin 3'-triphosphate_C9H16N5O13P3 -> 3 phosphate_H3O4P + 7,8-dihydroneopterin_C9H13N5O4  (cytosol)
   Genes: PHO8

15. Dihydroneopterin aldolase (FOL1_1), EC 4.1.2.25
   7,8-dihydroneopterin_C9H13N5O4 -> 2-amino-6-(hydroxymethyl)-7,8-dihydropteridin-4-ol_C7H9N5O2 + glycolaldehyde_C2H4O2  (cytosol)
   Genes: FOL1

16. 2-amino-4-hydroxy-6-hydroxymethyldihydropteridine pyrophosphokinase (FOL1_2), EC 2.7.6.3
   2-amino-6-(hydroxymethyl)-7,8-dihydropteridin-4-ol_C7H9N5O2 + ATP_C10H16N5O13P3 -> (2-amino-4-hydroxy-7,8-dihydropteridin-6-yl)methyl trihydrogen diphosphate_C7H11N5O8P2 + AMP_C10H14N5O7P  (cytosol)
   Genes: FOL1

17. Dihydroneopterin triphosphate pyrophosphorylase (U87_), EC 3.6.1.-
   7,8-dihydroneopterin 3'-triphosphate_C9H16N5O13P3 -> 7,8-dihydroneopterin 3'-phosphate_C9H14N5O7P + diphosphate_H4O7P2  (cytosol)

18. ATPase GET3 (GET3), EC 3.6.3.16
   7,8-dihydroneopterin 3'-phosphate_C9H14N5O7P -> phosphate_H3O4P + 7,8-dihydroneopterin_C9H13N5O4  (cytosol)
   Genes: GET3